One subsystem of Latilactobacillus_curvatus_ELA204098__testmultiplegenomes.RAST.fbamodel (TheMEMOLab/SalmonMicrobialGenomeAtlas_SMGA), a genome-scale metabolic model of Latilactobacillus curvatus: 6 reactions and 6 genes.
The model file names no subsystems; reactions are grouped by the subsystem or pathway that their identifiers have in BiGG, VMH, KEGG or MetaCyc, so a group may be only a fragment of its pathway.

1. ATP:4-amino-5-hydroxymethyl-2-methylpyrimidine 5-phosphotransferase, EC 2.7.1.49
   ATP + Toxopyrimidine => ADP + H+ + 4-Amino-5-phosphomethyl-2-methylpyrimidine  (cytosol_0)
   Genes: (Latilactobacillus_curvatus_ELA204098__testmultiplegenomes.RAST.CDS.88 or Latilactobacillus_curvatus_ELA204098__testmultiplegenomes.RAST.CDS.746 or Latilactobacillus_curvatus_ELA204098__testmultiplegenomes.RAST.CDS.867) or (Latilactobacillus_curvatus_ELA204098__testmultiplegenomes.RAST.CDS.88 or Latilactobacillus_curvatus_ELA204098__testmultiplegenomes.RAST.CDS.867)

2. ATP:4-amino-2-methyl-5-phosphomethylpyrimidine phosphotransferase, EC 2.7.4.7
   ATP + H+ + 4-Amino-5-phosphomethyl-2-methylpyrimidine => ADP + 4-Amino-2-methyl-5-diphosphomethylpyrimidine  (cytosol_0)
   Genes: Latilactobacillus_curvatus_ELA204098__testmultiplegenomes.RAST.CDS.88 or Latilactobacillus_curvatus_ELA204098__testmultiplegenomes.RAST.CDS.867 or Latilactobacillus_curvatus_ELA204098__testmultiplegenomes.RAST.CDS.746

3. 2 methyl 4 amino 5 hydroxymethylpyrimidine diphosphate 4 methyl 5 2 phosphoethyl thiazole 2 methyl 4 aminopyridine 5 methenyltransferase, EC 2.5.1.3
   4-Methyl-5--2-phosphoethyl-thiazole + 4-Amino-2-methyl-5-diphosphomethylpyrimidine => PPi + Thiamine phosphate  (cytosol_0)
   Genes: Latilactobacillus_curvatus_ELA204098__testmultiplegenomes.RAST.CDS.869

4. thiamine phosphate diphosphorylase, EC 2.5.1.3
   2 H+ + 4-Amino-2-methyl-5-diphosphomethylpyrimidine + 2-(2-Carboxy-4-methylthiazol-5-yl)ethyl phosphate => CO2 + PPi + Thiamine phosphate  (cytosol_0)
   Genes: Latilactobacillus_curvatus_ELA204098__testmultiplegenomes.RAST.CDS.869

5. ATP thiamine diphosphotransferase, EC 2.7.6.2
   ATP + Thiamin => AMP + TPP + H+  (cytosol_0)
   Genes: Latilactobacillus_curvatus_ELA204098__testmultiplegenomes.RAST.CDS.517

6. ATP:4-methyl-5-(2-hydroxyethyl)-thiazole 2-phosphotransferase, EC 2.7.1.50
   ATP + 4-Methyl-5--2-hydroxyethyl-thiazole => ADP + H+ + 4-Methyl-5--2-phosphoethyl-thiazole  (cytosol_0)
   Genes: Latilactobacillus_curvatus_ELA204098__testmultiplegenomes.RAST.CDS.866

Genes: Latilactobacillus_curvatus_ELA204098__testmultiplegenomes.RAST.CDS.869, Latilactobacillus_curvatus_ELA204098__testmultiplegenomes.RAST.CDS.88, Latilactobacillus_curvatus_ELA204098__testmultiplegenomes.RAST.CDS.746, Latilactobacillus_curvatus_ELA204098__testmultiplegenomes.RAST.CDS.867, Latilactobacillus_curvatus_ELA204098__testmultiplegenomes.RAST.CDS.517, Latilactobacillus_curvatus_ELA204098__testmultiplegenomes.RAST.CDS.866

Subsystem: Thiamine metabolism